Cyclic nucleotide metabolism in Saccharomyces cerevisiae S288C
Subsystem of The Consensus Genome-Scale Metabolic Model of Yeast (hongzhonglu/digital_cell_course), a genome-scale metabolic model of Saccharomyces cerevisiae S288C. It holds 3 reactions and 1 gene.

1. ADP-ribose 2,3-cyclic phosphodiesterase, EC 3.1.4.37
   2',3'-cyclic AMP + H2O → adenosine 2'-phosphate + H+  (cytoplasm)
   Genes: CPD1
   Evidence: PMID 10734185
   MetaNetX MNXR117324
   Note: model.S(601,134) curated (PR #222)

2. cyclic phosphodiesterase, EC 3.1.4.37
   H2O + 2',3'-cyclic UMP → H+ + uridine 2'-phosphate  (cytoplasm)
   Genes: CPD1
   MetaNetX MNXR117327
   Note: added after the Biolog update (PR #149); rhea:37239;2',3'-cyclic UMP_P Source

3. cyclic phosphodiesterase, EC 3.1.4.37
   H2O + 2',3'-cyclic CMP → H+ + cytidine 2'-phosphate  (cytoplasm)
   Genes: CPD1
   MetaNetX MNXR117326
   Note: added after the Biolog update (PR #149); rhea:41956;cytidine 2'-phosphate_P Source